Pathway: Nucleotide metabolism - Lactiplantibacillus plantarum B21
KEGG pathway lpb01232
Organism: Lactiplantibacillus plantarum B21 (Prokaryotes > Bacteria > Bacilli > Lactiplantibacillus)
Projected from a reference pathway through KEGG orthologs, so not all of it need apply to this organism.
Class: Pathway map

Deoxyribonucleotide biosynthesis, ADP/GDP/CDP/UDP => dATP/dGTP/dCTP/dUTP (module M00053, complete in this genome):
(1) ADP => dADP. dADP + Thioredoxin disulfide + H2O <=> Thioredoxin + ADP (R02017, EC 1.17.4.1). Catalysed by ribonucleoside-diphosphate reductase alpha chain: SH83_02740; ribonucleoside-diphosphate reductase beta chain: SH83_02735.
(2) dADP <=> dATP. ATP + dADP <=> ADP + dATP (R01137, EC 2.7.4.6). Catalysed by nucleoside-diphosphate kinase: SH83_01015.
(3) New starting compound: GDP => dGDP. dGDP + Thioredoxin disulfide + H2O <=> GDP + Thioredoxin (R02019, EC 1.17.4.1). Catalysed by ribonucleoside-diphosphate reductase alpha chain: SH83_02740; ribonucleoside-diphosphate reductase beta chain: SH83_02735.
(4) dGDP <=> dGTP. ATP + dGDP <=> ADP + dGTP (R01857, EC 2.7.4.6). Catalysed by nucleoside-diphosphate kinase: SH83_01015.
(5) New starting compound: CDP => dCDP. dCDP + Thioredoxin disulfide + H2O <=> Thioredoxin + CDP (R02024, EC 1.17.4.1). Catalysed by ribonucleoside-diphosphate reductase alpha chain: SH83_02740; ribonucleoside-diphosphate reductase beta chain: SH83_02735.
(6) dCDP <=> dCTP. ATP + dCDP <=> ADP + dCTP (R02326, EC 2.7.4.6). Catalysed by nucleoside-diphosphate kinase: SH83_01015.
(7) New starting compound: UDP <=> dUDP. dUDP + Thioredoxin disulfide + H2O <=> Thioredoxin + UDP (R02018, EC 1.17.4.1). Catalysed by ribonucleoside-diphosphate reductase alpha chain: SH83_02740; ribonucleoside-diphosphate reductase beta chain: SH83_02735.
(8) dUDP <=> dUTP. ATP + dUDP <=> ADP + dUTP (R02331, EC 2.7.4.6). Catalysed by nucleoside-diphosphate kinase: SH83_01015.

Pyrimidine deoxyribonucleotide biosynthesis, UDP => dTTP (module M00938, complete in this genome):
(1) UDP <=> dUDP. Reaction R02018 (SH83_02740, SH83_02735), as in step 7 of module M00053.
(2) dUDP <=> dUTP. Reaction R02331 (SH83_01015), as in step 8 of module M00053.
(3) dUTP => dUMP. dUTP + H2O <=> dUMP + Diphosphate (R02100, EC 3.6.1.23). Catalysed by dUTP diphosphatase: SH83_02630.
(4) dUMP => dTMP. dUMP + 5,10-Methylenetetrahydrofolate <=> Dihydrofolate + dTMP (R02101, EC 2.1.1.45). Catalysed by thymidylate synthase: SH83_07750.
(5) dTMP => dTDP. ATP + dTMP <=> ADP + dTDP (R02094, EC 2.7.4.9). Catalysed by dTMP kinase: SH83_02780.
(6) dTDP <=> dTTP. ATP + dTDP <=> ADP + dTTP (R02093, EC 2.7.4.6). Catalysed by nucleoside-diphosphate kinase: SH83_01015.

Guanine ribonucleotide biosynthesis, IMP => GDP,GTP (module M00050, complete in this genome):
(1) IMP => Xanthosine 5'-phosphate. IMP + NAD+ + H2O <=> Xanthosine 5'-phosphate + NADH + H+ (R01130, EC 1.1.1.205). Catalysed by IMP dehydrogenase: SH83_13335.
(2) Xanthosine 5'-phosphate => GMP. ATP + Xanthosine 5'-phosphate + Ammonia <=> AMP + Diphosphate + GMP (R01230, EC 6.3.5.2). Catalysed by GMP synthase (glutamine-hydrolysing): SH83_03685. Alternatively: ATP + Xanthosine 5'-phosphate + L-Glutamine + H2O <=> AMP + Diphosphate + GMP + L-Glutamate (R01231, EC 6.3.5.2). Catalysed by GMP synthase (glutamine-hydrolysing): SH83_03685.
(3) GMP <=> GDP. ATP + GMP <=> ADP + GDP (R00332, EC 2.7.4.8). Catalysed by guanylate kinase: SH83_03510, SH83_06705.
(4) GDP <=> GTP. ATP + GDP <=> ADP + GTP (R00330, EC 2.7.4.6). Catalysed by nucleoside-diphosphate kinase: SH83_01015.

Pyrimidine ribonucleotide biosynthesis, UMP => UDP/UTP,CDP/CTP (module M00052, complete in this genome):
(1) UMP <=> UDP. ATP + UMP <=> ADP + UDP (R00158, EC 2.7.4.22). Catalysed by uridylate kinase: pyrH (SH83_08460).
(2) UDP <=> UTP. ATP + UDP <=> ADP + UTP (R00156, EC 2.7.4.6). Catalysed by nucleoside-diphosphate kinase: SH83_01015.
(3) UTP => CTP. ATP + UTP + Ammonia <=> ADP + Orthophosphate + CTP (R00571, EC 6.3.4.2). Catalysed by CTP synthase: SH83_02100. Alternatively: ATP + UTP + L-Glutamine + H2O <=> ADP + Orthophosphate + CTP + L-Glutamate (R00573, EC 6.3.4.2). Catalysed by CTP synthase: SH83_02100.
(4) CTP <=> CDP. ATP + CDP <=> ADP + CTP (R00570, EC 2.7.4.6). Catalysed by nucleoside-diphosphate kinase: SH83_01015.

Adenine ribonucleotide biosynthesis, IMP => ADP,ATP (module M00049, complete in this genome):
(1) IMP => N6-(1,2-Dicarboxyethyl)-AMP. GTP + IMP + L-Aspartate <=> GDP + Orthophosphate + N6-(1,2-Dicarboxyethyl)-AMP (R01135, EC 6.3.4.4). Catalysed by adenylosuccinate synthase: SH83_13645.
(2) N6-(1,2-Dicarboxyethyl)-AMP => AMP. N6-(1,2-Dicarboxyethyl)-AMP <=> Fumarate + AMP (R01083, EC 4.3.2.2). Catalysed by adenylosuccinate lyase: SH83_13640.
(3) AMP <=> ADP. ATP + AMP <=> 2 ADP (R00127, EC 2.7.4.3). Catalysed by adenylate kinase: SH83_04375.
(4) ADP <=> ATP. ATP + NDP <=> ADP + Nucleoside triphosphate (R00331, EC 2.7.4.6). Catalysed by nucleoside-diphosphate kinase: SH83_01015.

Further reactions:
  Adenine <=> AMP. AMP + Diphosphate <=> Adenine + 5-Phospho-alpha-D-ribose 1-diphosphate (R00190, EC 2.4.2.7). Catalysed by adenine phosphoribosyltransferase: SH83_08850.
  Adenine => Hypoxanthine. Adenine + H2O <=> Hypoxanthine + Ammonia (R01244, EC 3.5.4.2). Catalysed by adenine deaminase: SH83_13865.
  Hypoxanthine => IMP. IMP + Diphosphate <=> Hypoxanthine + 5-Phospho-alpha-D-ribose 1-diphosphate (R01132, EC 2.4.2.8). Catalysed by hypoxanthine phosphoribosyltransferase: SH83_02300.
  GMP => IMP. IMP + Ammonia + NADP+ <=> GMP + NADPH + H+ (R01134, EC 1.7.1.7). Catalysed by GMP reductase: SH83_13650.
  Guanine => GMP. GMP + Diphosphate <=> Guanine + 5-Phospho-alpha-D-ribose 1-diphosphate (R01229, EC 2.4.2.22, 2.4.2.8). Catalysed by hypoxanthine phosphoribosyltransferase: SH83_02300; xanthine phosphoribosyltransferase: SH83_04725.
  dGMP <=> dGDP. ATP + dGMP <=> ADP + dGDP (R02090, EC 2.7.4.8). Catalysed by guanylate kinase: SH83_03510, SH83_06705.
  Uracil => UMP. UMP + Diphosphate <=> Uracil + 5-Phospho-alpha-D-ribose 1-diphosphate (R00966, EC 2.4.2.9). Catalysed by uracil phosphoribosyltransferase: SH83_10170; pyrimidine operon attenuation protein / uracil phosphoribosyltransferase: SH83_07405, SH83_11390.
  Uridine => UMP. ATP + Uridine <=> ADP + UMP (R00964, EC 2.7.1.48). Catalysed by uridine kinase: SH83_06485.
  Uridine => UMP. GTP + Uridine <=> GDP + UMP (R00968, EC 2.7.1.48). Catalysed by uridine kinase: SH83_06485.
  Uridine => Uracil. Uridine + H2O <=> Uracil + D-Ribose (R01080, EC 3.2.2.3, 3.2.2.8). Catalysed by pyrimidine-specific ribonucleoside hydrolase: SH83_14985.
  Cytidine => CMP. ATP + Cytidine <=> ADP + CMP (R00513, EC 2.7.1.48). Catalysed by uridine kinase: SH83_06485.
  CMP <=> CDP. ATP + CMP <=> ADP + CDP (R00512, EC 2.7.4.25). Catalysed by CMP/dCMP kinase: SH83_07800.
  Cytidine => CMP. GTP + Cytidine <=> GDP + CMP (R00517, EC 2.7.1.48). Catalysed by uridine kinase: SH83_06485.
  Cytidine => Cytosine. Cytidine + H2O <=> Cytosine + D-Ribose (R02137, EC 3.2.2.8). Catalysed by pyrimidine-specific ribonucleoside hydrolase: SH83_14985.
  dCMP => dUMP. dCMP + H2O <=> dUMP + Ammonia (R01663, EC 3.5.4.12). Catalysed by dCMP deaminase: SH83_09040.
  dUMP => dUDP. ATP + dUMP <=> ADP + dUDP (R02098, EC 2.7.4.9). Catalysed by dTMP kinase: SH83_02780.
  Deoxyuridine => dUMP. ATP + Deoxyuridine <=> ADP + dUMP (R02099, EC 2.7.1.21). Catalysed by thymidine kinase: SH83_10195.
  dCMP <=> dCDP. ATP + dCMP <=> ADP + dCDP (R01665, EC 2.7.4.25). Catalysed by CMP/dCMP kinase: SH83_07800.
  Thymidine => dTMP. ATP + Thymidine <=> ADP + dTMP (R01567, EC 2.7.1.21). Catalysed by thymidine kinase: SH83_10195.
  Xanthine => Xanthosine 5'-phosphate. Xanthosine 5'-phosphate + Diphosphate <=> Xanthine + 5-Phospho-alpha-D-ribose 1-diphosphate (R02142, EC 2.4.2.22, 2.4.2.8). Catalysed by hypoxanthine phosphoribosyltransferase: SH83_02300; xanthine phosphoribosyltransferase: SH83_04725.
  ATP => dATP. ATP + Formate <=> dATP + CO2 + H2O (R11634, EC 1.1.98.6). Catalysed by ribonucleoside-triphosphate reductase (formate): SH83_12305.
  GTP => dGTP. GTP + Formate <=> dGTP + CO2 + H2O (R11633, EC 1.1.98.6). Catalysed by ribonucleoside-triphosphate reductase (formate): SH83_12305.
  UTP => dUTP. UTP + Formate <=> dUTP + CO2 + H2O (R11635, EC 1.1.98.6). Catalysed by ribonucleoside-triphosphate reductase (formate): SH83_12305.
  CTP => dCTP. CTP + Formate <=> dCTP + CO2 + H2O (R11636, EC 1.1.98.6). Catalysed by ribonucleoside-triphosphate reductase (formate): SH83_12305.
  XTP => Xanthosine 5'-phosphate. XTP + H2O <=> Xanthosine 5'-phosphate + Diphosphate (R02720, EC 3.6.1.66). Catalysed by XTP/dITP diphosphohydrolase: SH83_09745, SH83_13730.
  dIDP <=> dITP. ATP + dIDP <=> ADP + dITP (R03530, EC 2.7.4.6). Catalysed by nucleoside-diphosphate kinase: SH83_01015.
  dITP => 2'-Deoxyinosine 5'-phosphate. dITP + H2O <=> 2'-Deoxyinosine 5'-phosphate + Diphosphate (R03531, EC 3.6.1.66). Catalysed by XTP/dITP diphosphohydrolase: SH83_09745, SH83_13730.
  IDP <=> ITP. ATP + IDP <=> ADP + ITP (R00722, EC 2.7.4.6). Catalysed by nucleoside-diphosphate kinase: SH83_01015.
  dAMP <=> dADP. ATP + dAMP <=> ADP + dADP (R01547, EC 2.7.4.3). Catalysed by adenylate kinase: SH83_04375.

Modules complete in this genome:
  Adenine ribonucleotide biosynthesis, IMP => ADP,ATP (M00049)
  Guanine ribonucleotide biosynthesis, IMP => GDP,GTP (M00050)
  Pyrimidine ribonucleotide biosynthesis, UMP => UDP/UTP,CDP/CTP (M00052)
  Deoxyribonucleotide biosynthesis, ADP/GDP/CDP/UDP => dATP/dGTP/dCTP/dUTP (M00053)
  Pyrimidine deoxyribonucleotide biosynthesis, UDP => dTTP (M00938)
